One subsystem of AGORA2 Escherichia coli O104 H4 str ON2010, a genome-scale metabolic model of Escherichia coli O104 H4 str ON2010, version 2.01: 13 reactions and 7 genes.

1. N-Acetyl-D-galactosaminyl-(N-acetylneuraminyl)-D-galactosyl-D-glucosylceramide Hydrolase
   N-Acetyl-D-galactosaminyl-1,4-beta-N-acetylneuraminyl-2,3-alpha-D- galactosyl-1,4-beta-D-glucosylceramide + H2O <=> N-acetylneuraminate + GA2  (cytosol)
   Genes: WP_000871517.1

2. (N-Acetylneuraminyl)-D-galactosyl-D-glucosylceramide hydrolase
   beta-D-Galactosyl-1,4-beta-D-glucosylceramide + N-acetylneuraminate <=> alpha-N-acetylneuraminosyl-(2->3)-beta-D-galactosyl-(1->4)-beta-D-glucosylceramide(1-) + H2O  (cytosol)
   Genes: WP_000871517.1

3. beta-D-Galactosyl-1,4-beta-D-glucosylceramide galactohydrolase
   beta-D-Galactosyl-1,4-beta-D-glucosylceramide + H2O <=> D-Galactose + D-glucosyl-N-acylsphingosine  (cytosol)
   Genes: O77_RS0102285

4. beta-D-Galactosyl-1,4-beta-D-glucosylceramide galactohydrolase
   beta-D-Galactosyl-1,4-beta-D-glucosylceramide + H2O <=> beta D-Galactose + D-glucosyl-N-acylsphingosine  (cytosol)
   Genes: O77_RS0102285

5. Phosphatidate Phosphatase, EC 3.1.3.4
   ceramide 1-phosphate(2-) + H2O => N-acylsphingosine + phosphate  (cytosol)
   Genes: WP_001299673.1

6. Sphingomyelin Synthase (Homo Sapiens)
   N-acylsphingosine + Phosphatidylcholine => diglyceride + sphingomyelin betaine  (cytosol)
   Genes: WP_000461657.1
   MetaNetX MNXR104453

7. Sphingomyelin Phosphodiesterase, EC 3.1.4.12
   H2O + sphingomyelin betaine => choline phosphate(1-) + N-acylsphingosine + H+  (cytosol)
   Genes: O77_RS0123810

8. S-Adenosyl-L-Methionine:Phosphodimethylethanolamine N-Methyltransferase, EC 2.1.1.103
   Phosphodimethylethanolamine + S-Adenosyl-L-methionine <=> S-Adenosyl-L-homocysteine + choline phosphate(1-)  (cytosol)
   Genes: WP_000139046.1
   KEGG R06869; MetaNetX MNXR105386

9. S-Adenosyl-L-Methionine:Methylethanolamine Phosphate N-Methyltransferase, EC 2.1.1.103
   N-methylethanolaminium phosphate(1-) + S-Adenosyl-L-methionine <=> Phosphodimethylethanolamine + S-Adenosyl-L-homocysteine + 2 H+  (cytosol)
   Genes: WP_000139046.1
   KEGG R06868; MetaNetX MNXR105385

10. Phosphatidate Phosphatase, EC 3.1.3.4
   H2O + sphingosine 1-phosphate(1-) => phosphate + sphingosine(1+)  (cytosol)
   Genes: WP_001299673.1

11. Sialidase, Cytosol (Neu2)
   N-acetylneuraminosyl-D-galactosyl-N-acetyl-D-galactosaminyl-(N-acetylneuraminosyl)-D-galactosyl-D-glucosylceramide dianion + H2O => N-acetylneuraminate + ganglioside GM1  (cytosol)
   Genes: WP_000871517.1

12. Serine C-Palmitoyltransferase, EC 2.3.1.50
   H+ + Palmitoyl-CoA (n-C16:0CoA) + L-serine => (2S)-1-hydroxy-3-oxooctadecan-2-aminium + CO2 + CoA  (cytosol)
   Genes: WP_000184831.1
   KEGG R01281; MetaNetX MNXR104347

13. 3-Sn-Phosphatidate Phosphohydrolase Sphingolipid Metabolism, EC 3.1.3.4
   H2O + (2S,3R)-2-azaniumyl-3-hydroxyoctadecyl phosphate => phosphate + sphinganine(1+)  (cytosol)
   Genes: WP_001299673.1

Subsystem: Sphingolipid metabolism